A KEGG organism pathway
Organism: Pseudoalteromonas translucida TAC125 (Prokaryotes > Bacteria > other Gammaproteobacteria > Pseudoalteromonas)
Projected from a reference pathway through KEGG orthologs, so not all of it need apply to this organism.

Reactions:
Succinate semialdehyde => Succinate. Succinate semialdehyde + NAD+ + H2O <=> Succinate + NADH + H+ (R00713, EC 1.2.1.16). Catalysed by succinate-semialdehyde dehydrogenase / glutarate-semialdehyde dehydrogenase: gabD (PSHAa2665), gabD (PSHAa2402), PSHAa1590.
Succinate semialdehyde => Succinate. Succinate semialdehyde + NADP+ + H2O <=> Succinate + NADPH + H+ (R00714, EC 1.2.1.16, 1.2.1.79). Catalysed by succinate-semialdehyde dehydrogenase / glutarate-semialdehyde dehydrogenase: gabD, PSHAa1590.
L-Glutamate <=> Ammonia + 2-Oxoglutarate. L-Glutamate + NAD+ + H2O <=> 2-Oxoglutarate + Ammonia + NADH + H+ (R00243, EC 1.4.1.2). Catalysed by glutamate dehydrogenase: PSHAa1670.
L-Glutamate <=> Ammonia + 2-Oxoglutarate. L-Glutamate + NADP+ + H2O <=> 2-Oxoglutarate + Ammonia + NADPH + H+ (R00248, EC 1.4.1.13, 1.4.1.4). Catalysed by glutamate dehydrogenase (NADP+): gdhA (PSHAa1392); glutamate synthase (NADPH) large chain: gltB (PSHAb0127); glutamate synthase (NADPH) small chain: gltD (PSHAb0128).
L-Glutamine + 2-Oxoglutarate => L-Glutamate. 2 L-Glutamate + NADP+ <=> L-Glutamine + 2-Oxoglutarate + NADPH + H+ (R00114, EC 1.4.1.13). Catalysed by glutamate synthase (NADPH) large chain: gltB; glutamate synthase (NADPH) small chain: gltD.
L-Glutamate => L-Glutamine. ATP + L-Glutamate + Ammonia <=> ADP + Orthophosphate + L-Glutamine (R00253, EC 6.3.1.2). Catalysed by glutamine synthetase: glnA (PSHAa0166).
L-Glutamine => Ammonia + L-Glutamate. L-Glutamine + H2O <=> L-Glutamate + Ammonia (R00256, EC 3.5.1.2, 6.3.5.5). Catalysed by glutaminase: PSHAa2335; carbamoyl-phosphate synthase large subunit: carB (PSHAa1229); carbamoyl-phosphate synthase small subunit: carA (PSHAa1228).
L-Glutamine => Carbamoyl phosphate. 2 ATP + L-Glutamine + HCO3- + H2O <=> 2 ADP + Orthophosphate + L-Glutamate + Carbamoyl phosphate (R00575, EC 6.3.5.5). Catalysed by carbamoyl-phosphate synthase large subunit: carB; carbamoyl-phosphate synthase small subunit: carA.
2-Oxoglutaramate => 2-Oxoglutarate. 2-Oxoglutaramate + H2O <=> 2-Oxoglutarate + Ammonia (R00269, EC 3.5.1.3). Catalysed by omega-amidase: putative C-N hydrolase (PSHAa2921).
L-Glutamine => D-Glucosamine 6-phosphate. L-Glutamine + D-Fructose 6-phosphate <=> L-Glutamate + D-Glucosamine 6-phosphate (R00768, EC 2.6.1.16). Catalysed by glutamine---fructose-6-phosphate transaminase (isomerizing): glmS (PSHAa2994).
L-Glutamine => 5-Phosphoribosylamine. 5-Phosphoribosylamine + Diphosphate + L-Glutamate <=> L-Glutamine + 5-Phospho-alpha-D-ribose 1-diphosphate + H2O (R01072, EC 2.4.2.14). Catalysed by amidophosphoribosyltransferase: purF (PSHAa2070).
(S)-1-Pyrroline-5-carboxylate <=> L-Glutamate. (S)-1-Pyrroline-5-carboxylate + NAD+ + 2 H2O <=> L-Glutamate + NADH + H+ (R00707, EC 1.2.1.88). Catalysed by RHH-type transcriptional regulator, proline utilization regulon repressor / proline dehydrogenase / delta 1-pyrroline-5-carboxylate dehydrogenase: putA (PSHAa2264).
(S)-1-Pyrroline-5-carboxylate <=> L-Glutamate. (S)-1-Pyrroline-5-carboxylate + NADP+ + 2 H2O <=> L-Glutamate + NADPH + H+ (R00708, EC 1.2.1.88). Catalysed by RHH-type transcriptional regulator, proline utilization regulon repressor / proline dehydrogenase / delta 1-pyrroline-5-carboxylate dehydrogenase: putA.
L-Alanine <=> Pyruvate. L-Alanine + 2-Oxoglutarate <=> Pyruvate + L-Glutamate (R00258, EC 2.6.1.2). Catalysed by alanine-synthesizing transaminase: yfbQ (PSHAa1323).
Pyruvate => L-Alanine. L-Alanine + NAD+ + H2O <=> Pyruvate + Ammonia + NADH + H+ (R00396, EC 1.4.1.1). Catalysed by alanine dehydrogenase: PSHAa1718.
2-Oxosuccinamate => Oxaloacetate. 2-Oxosuccinamate + H2O <=> Oxaloacetate + Ammonia (R00348, EC 3.5.1.3). Catalysed by omega-amidase: putative C-N hydrolase.
L-Aspartate <=> Oxaloacetate. L-Aspartate + 2-Oxoglutarate <=> Oxaloacetate + L-Glutamate (R00355, EC 2.6.1.1). Catalysed by aspartate aminotransferase: aspC (PSHAa0956).
L-Aspartate => Oxaloacetate. L-Aspartate + H2O + Oxygen <=> Oxaloacetate + Ammonia + Hydrogen peroxide (R00357, EC 1.4.3.16). Catalysed by L-aspartate oxidase: nadB (PSHAa0725).
L-Aspartate => L-Asparagine. ATP + L-Aspartate + Ammonia <=> AMP + Diphosphate + L-Asparagine (R00483, EC 6.3.1.1). Catalysed by aspartate--ammonia ligase: asnA (PSHAa2796).
L-Asparagine => L-Aspartate. L-Asparagine + H2O <=> L-Aspartate + Ammonia (R00485, EC 3.5.1.1). Catalysed by L-asparaginase: ansA (PSHAa1408); L-asparaginase / beta-aspartyl-peptidase: iaaA (PSHAa1143).
L-Aspartate <=> L-Asparagine. ATP + L-Aspartate + L-Glutamine + H2O <=> AMP + Diphosphate + L-Asparagine + L-Glutamate (R00578, EC 6.3.5.4). Catalysed by asparagine synthase (glutamine-hydrolysing): asnB (PSHAa1440).
L-Aspartate => N6-(1,2-Dicarboxyethyl)-AMP. GTP + IMP + L-Aspartate <=> GDP + Orthophosphate + N6-(1,2-Dicarboxyethyl)-AMP (R01135, EC 6.3.4.4). Catalysed by adenylosuccinate synthase: purA (PSHAa0275), PSHAa1943.
N6-(1,2-Dicarboxyethyl)-AMP => Fumarate. N6-(1,2-Dicarboxyethyl)-AMP <=> Fumarate + AMP (R01083, EC 4.3.2.2). Catalysed by adenylosuccinate lyase: purB (PSHAa1692).
L-Aspartate => N-Carbamoyl-L-aspartate. Carbamoyl phosphate + L-Aspartate <=> Orthophosphate + N-Carbamoyl-L-aspartate (R01397, EC 2.1.3.2). Catalysed by aspartate carbamoyltransferase catalytic subunit: pyrB (PSHAa2254).
L-Aspartate => N-(L-Arginino)succinate. ATP + L-Citrulline + L-Aspartate <=> AMP + Diphosphate + N-(L-Arginino)succinate (R01954, EC 6.3.4.5). Catalysed by argininosuccinate synthase: argG (PSHAa2288).
N-(L-Arginino)succinate => Fumarate. N-(L-Arginino)succinate <=> Fumarate + L-Arginine (R01086, EC 4.3.2.1). Catalysed by argininosuccinate lyase / amino-acid N-acetyltransferase: argHA (PSHAa2287).

Name of this pathway: Alanine, aspartate and glutamate metabolism - Pseudoalteromonas translucida TAC125
KEGG pathway pha00250
Class: Metabolism > Amino acid metabolism
